Fatty acid elongation in Escherichia coli (strain UTI89 / UPEC)
Subsystem of Path2Models BMID000000141092, a genome-scale metabolic model of Escherichia coli (strain UTI89 / UPEC). It holds 25 reactions and 14 genes.
The model assigns no subsystems; reactions are grouped by the KEGG pathway of their KEGG reaction, so a group may be only a fragment of its pathway. Arrows are two-way because the pipeline did not curate directions.

1. butanoyl-CoA:acetyl-CoA C-butanoyltransferase, EC 2.3.1.155, 2.3.1.16, 2.3.1.9
   CoA + 3-oxohexanoyl-CoA <=> acetyl-CoA(4-) + butanoyl-CoA  (intracellular)
   Genes: UTI89_C2506 or UTI89_C3247 or UTI89_C2626 or UTI89_C4430

2. Hexanoyl-CoA:acetyl-CoA C-acyltransferase, EC 2.3.1.155, 2.3.1.16, 2.3.1.9
   CoA + 3-oxooctanoyl-CoA <=> acetyl-CoA(4-) + hexanoyl-CoA  (intracellular)
   Genes: UTI89_C2626 or UTI89_C4430

3. Octanoyl-CoA:acetyl-CoA C-acyltransferase, EC 2.3.1.155, 2.3.1.16, 2.3.1.9
   CoA + 3-oxodecanoyl-CoA <=> acetyl-CoA(4-) + octanoyl-CoA(4-)  (intracellular)
   Genes: UTI89_C2626 or UTI89_C4430

4. Decanoyl-CoA:acetyl-CoA C-acyltransferase, EC 2.3.1.155, 2.3.1.16, 2.3.1.9
   CoA + 3-oxolauroyl-CoA <=> acetyl-CoA(4-) + decanoyl-CoA  (intracellular)
   Genes: UTI89_C2626 or UTI89_C4430

5. Lauroyl-CoA:acetyl-CoA C-acyltransferase, EC 2.3.1.155, 2.3.1.16, 2.3.1.9
   CoA + 3-oxotetradecanoyl-CoA <=> acetyl-CoA(4-) + lauroyl-CoA(4-)  (intracellular)
   Genes: UTI89_C2626 or UTI89_C4430

6. myristoyl-CoA:acetylCoA C-myristoyltransferase, EC 2.3.1.155, 2.3.1.16, 2.3.1.9
   CoA + 3-oxopalmitoyl-CoA(4-) <=> acetyl-CoA(4-) + myristoyl-CoA(4-)  (intracellular)
   Genes: UTI89_C2626 or UTI89_C4430

7. trans-Tetradec-2-enoyl-CoA reductase, EC 1.3.1.38, 1.3.1.8
   H(+) + NADPH + trans-tetradec-2-enoyl-CoA <=> myristoyl-CoA(4-) + NADP(+)  (intracellular)
   Genes: UTI89_C0261

8. hexadecanoyl-CoA:NADP+ trans-2-oxidoreductase, EC 1.3.1.38, 1.3.1.8
   H(+) + (E)-hexadec-2-enoyl-CoA + NADPH <=> NADP(+) + palmitoyl-CoA  (intracellular)
   Genes: UTI89_C0261

9. trans-Dodec-2-enoyl-CoA reductase, EC 1.3.1.38, 1.3.1.8
   H(+) + NADPH + trans-dodec-2-enoyl-CoA(4-) <=> lauroyl-CoA(4-) + NADP(+)  (intracellular)
   Genes: UTI89_C0261

10. trans-Dec-2-enoyl-CoA reductase, EC 1.3.1.38, 1.3.1.8
   H(+) + trans-dec-2-enoyl-CoA + NADPH <=> decanoyl-CoA + NADP(+)  (intracellular)
   Genes: UTI89_C0261

11. trans-Oct-2-enoyl-CoA reductase, EC 1.3.1.38, 1.3.1.8
   H(+) + NADPH + trans-oct-2-enoyl-CoA <=> octanoyl-CoA(4-) + NADP(+)  (intracellular)
   Genes: UTI89_C0261

12. trans-Hex-2-enoyl-CoA reductase, EC 1.3.1.38, 1.3.1.8
   H(+) + NADPH + trans-hex-2-enoyl-CoA <=> NADP(+) + hexanoyl-CoA  (intracellular)
   Genes: UTI89_C0261

13. Palmitoyl-CoA hydrolase, EC 3.1.2.2, 3.1.2.22
   H2O + palmitoyl-CoA <=> H(+) + palmitate + CoA  (intracellular)
   Genes: UTI89_C1453 or UTI89_C0480 or UTI89_C0529 or UTI89_C1999 or MetaCyc_GHPQ_727_MONOMER or MetaCyc_GHPQ_1441_MONOMER

14. (S)-hydroxyhexanoyl-CoA:NAD+ oxidoreductase, EC 1.1.1.211, 1.1.1.35
   H(+) + NADH(2-) + 3-oxohexanoyl-CoA <=> (S)-3-hydroxyhexanoyl-CoA + NAD(+)  (intracellular)
   Genes: UTI89_C2625 or UTI89_C4431

15. (S)-Hydroxyhexanoyl-CoA hydro-lyase, EC 4.2.1.-, 4.2.1.17, 4.2.1.74
   H2O + trans-hex-2-enoyl-CoA <=> (S)-3-hydroxyhexanoyl-CoA  (intracellular)
   Genes: UTI89_C2625 or UTI89_C4431

16. (S)-hydroxyoctanoyl-CoA:NAD+ oxidoreductase, EC 1.1.1.211, 1.1.1.35
   H(+) + NADH(2-) + 3-oxooctanoyl-CoA <=> (S)-3-hydroxyoctanoyl-CoA + NAD(+)  (intracellular)
   Genes: UTI89_C2625 or UTI89_C4431

17. (S)-Hydroxyoctanoyl-CoA hydro-lyase, EC 4.2.1.17, 4.2.1.74
   H2O + trans-oct-2-enoyl-CoA <=> (S)-3-hydroxyoctanoyl-CoA  (intracellular)
   Genes: UTI89_C2625 or UTI89_C4431

18. (S)-hydroxydecanoyl-CoA:NAD+ oxidoreductase, EC 1.1.1.211, 1.1.1.35
   H(+) + NADH(2-) + 3-oxodecanoyl-CoA <=> (S)-3-hydroxydecanoyl-CoA + NAD(+)  (intracellular)
   Genes: UTI89_C2625 or UTI89_C4431

19. (S)-Hydroxydecanoyl-CoA hydro-lyase, EC 4.2.1.17, 4.2.1.74
   H2O + trans-dec-2-enoyl-CoA <=> (S)-3-hydroxydecanoyl-CoA  (intracellular)
   Genes: UTI89_C2625 or UTI89_C4431 or MetaCyc_GHPQ_4575_MONOMER

20. (S)-3-hydroxydodecanoyl-CoA:NAD+ oxidoreductase, EC 1.1.1.211, 1.1.1.35
   H(+) + NADH(2-) + 3-oxolauroyl-CoA <=> (S)-3-hydroxylauroyl-CoA + NAD(+)  (intracellular)
   Genes: UTI89_C2625 or UTI89_C4431

21. (S)-3-Hydroxydodecanoyl-CoA hydro-lyase, EC 4.2.1.17, 4.2.1.74
   H2O + trans-dodec-2-enoyl-CoA(4-) <=> (S)-3-hydroxylauroyl-CoA  (intracellular)
   Genes: UTI89_C2625 or UTI89_C4431

22. (S)-3-Hydroxytetradecanoyl-CoA:NAD+ oxidoreductase, EC 1.1.1.211, 1.1.1.35
   H(+) + NADH(2-) + 3-oxotetradecanoyl-CoA <=> (S)-3-hydroxytetradecanoyl-CoA + NAD(+)  (intracellular)
   Genes: UTI89_C2625 or UTI89_C4431

23. (S)-3-Hydroxytetradecanoyl-CoA hydro-lyase, EC 4.2.1.17, 4.2.1.74
   H2O + trans-tetradec-2-enoyl-CoA <=> (S)-3-hydroxytetradecanoyl-CoA  (intracellular)
   Genes: UTI89_C2625 or UTI89_C4431

24. (S)-3-Hydroxyhexadecanoyl-CoA:NAD+ oxidoreductase, EC 1.1.1.211, 1.1.1.35
   H(+) + NADH(2-) + 3-oxopalmitoyl-CoA(4-) <=> NAD(+) + (S)-3-hydroxypalmitoyl-CoA  (intracellular)
   Genes: UTI89_C2625 or UTI89_C4431

25. (S)-3-Hydroxyhexadecanoyl-CoA hydro-lyase, EC 4.2.1.17, 4.2.1.74
   H2O + (E)-hexadec-2-enoyl-CoA <=> (S)-3-hydroxypalmitoyl-CoA  (intracellular)
   Genes: UTI89_C2625 or UTI89_C4431